One subsystem of SRR9220408.asm1 (Gibbons-Lab/2021_microbiome_course_data), a genome-scale metabolic model of an organism or community that the file does not name: 9 reactions and 5 genes.
The model file names no subsystems; reactions are grouped by the subsystem or pathway that their identifiers have in BiGG, VMH, KEGG or MetaCyc, so a group may be only a fragment of its pathway.

- H2O + NAD+ + Propanal -> 2 H+ + NADH + Propionate (n-C3:0) in the cytosol. Aldehyde dehydrogenase  propanal  NAD, encoded by k141_66_33.
- Aminoacetaldehyde C2H5NO + H2O + NAD+ -> Glycine + 2 H+ + NADH in the cytosol. Aldehyde dehydrogenase  aminoacetaldehyde  NAD, encoded by k141_66_33.
- H2O + S Methylmalonate semialdehyde + NAD+ -> 2 H+ + Methylmalonate + NADH in the cytosol. Aldehyde dehydrogenase  methylmalonate semialdehyde  NAD, encoded by k141_66_33.
- H2O + Hexanal + NAD+ -> 2 H+ + Hexanoate (n-C6:0) + NADH in the cytosol. Aldehyde dehydrogenase  hexanal  NAD (EC 1.2.1.3, 1.2.1.36, 1.2.1.48, 1.2.1.5), encoded by k141_66_33.
- L-Arabinose + H+ + NADPH <-> L Arabinitol + NADP+ in the cytosol. Arabinose reductase (EC 1.1.1.2, 1.1.1.21), encoded by k141_1_104.
- Alpha L Arabinan + 3 H2O -> 3 L-Arabinose in the extracellular space. Alpha N arabinofuranosidase, encoded by k141_52_71.
- 2-Methylcitrate <-> Methylisocitrate in the cytosol. Methyl cis aconitase, no gene assigned.
- Dextrin + 2 H2O -> 2 D-Glucose in the cytosol. Maltodextrin glucosidase  dextrin, encoded by k141_20_21.
- H+ + L-tartrate -> CO2 + (R)-Glycerate in the cytosol. Tartrate decarboxylase (EC 4.1.1.73), encoded by k141_56_50.

Genes: k141_66_33, k141_1_104, k141_52_71, k141_20_21, k141_56_50

Subsystem: Carbohydrates and related molecules